EMBL GEMs Intestinibacter bartlettii DSM 16795: Citric Acid Cycle
Organism: Intestinibacter bartlettii DSM 16795
4 reactions and 3 genes.
The model file names no subsystems; reactions are grouped by the subsystem or pathway that their identifiers have in BiGG, VMH, KEGG or MetaCyc, so a group may be only a fragment of its pathway.

reaction | equation | compartment | EC | gene rule | PMID
ACONT: Aconitase | Citrate <=> Isocitrate | cytosol | 4.2.1.3 | NQ514_RS02935 [WP_007285703_1] | -
ACONTb: Aconitase (half-reaction B, Isocitrate hydro-lyase) | Cis-Aconitate + H2O <=> Isocitrate | cytosol | 4.2.1.3 | NQ514_RS02935 [WP_007285703_1] | -
ACONTa: Aconitase (half-reaction A, Citrate hydro-lyase) | Citrate <=> Cis-Aconitate + H2O | cytosol | 4.2.1.3 | NQ514_RS02935 [WP_007285703_1] | -
FUM: Fumarase | Fumarate + H2O <=> L-Malate | cytosol | 4.2.1.2 | NQ514_RS12020 [WP_007286156_1] and NQ514_RS12025 [WP_007286157_1] | -